blankName (QuantitativeBiology/ai-hackathon-humangem): Beta oxidation of branched-chain fatty acids (mitochondrial)
Organism: Homo sapiens
13 reactions and 9 genes.

reaction | equation | compartment | EC | gene rule | PMID
MAR03522 | 4(R),8-dimethyl-nonanoyl-CoA + FAD → 4(R),8-dimethyl-trans-2-nonenoyl-CoA + FADH2 | mitochondria | 1.3.8.7, 1.3.8.8 | ACADL or ACADM | 10407780, 9819701, 9469587, 10407780, 9819701, 9469587
MAR03523 | 4(R),8-dimethyl-trans-2-nonenoyl-CoA + H2O → 3(S)-hydroxy-4(R),8-dimethyl-nonanoyl-CoA | mitochondria | 4.2.1.17 | HADHA or ECHS1 | 10407780, 9819701, 9469587, 10407780, 9819701, 9469587
MAR03524 | 3(S)-hydroxy-4(R),8-dimethyl-nonanoyl-CoA + NAD+ → 3-oxo-4(R),8-dimethyl-nonanoyl-CoA + H+ + NADH | mitochondria | 1.1.1.35, 1.1.1.211 | HSD17B10 and HADHA and HADH | 10407780, 9819701, 9469587, 10407780, 9819701, 9469587
MAR03525 | 3-oxo-4(R),8-dimethyl-nonanoyl-CoA + CoA → 2(R),6-dimethyl-heptanoyl-CoA + acetyl-CoA | mitochondria | 2.3.1.16, 1.1.1.211 | HADHA and HADHB and ACAA2 | 10407780, 9819701, 9469587, 10407780, 9819701, 9469587
MAR03526 | 2(R),6-dimethyl-heptanoyl-CoA → 2(S),6-dimethyl-heptanoyl-CoA | mitochondria | 5.1.99.4 | AMACR | 10407780, 9819701, 9469587, 10407780, 9819701, 9469587
MAR03527 | 2(S),6-dimethyl-heptanoyl-CoA + FAD → 2,6-dimethyl-trans-2-heptenoyl-CoA + FADH2 | mitochondria | 1.3.8.7, 1.3.8.8 | ACADL or ACADM | 10407780, 9819701, 9469587, 9819701, 9469587, 10407780
MAR03528 | 2,6-dimethyl-trans-2-heptenoyl-CoA + H2O → 3(S)-hydroxy-2(S),6-dimethyl-heptanoyl-CoA | mitochondria | 4.2.1.17 | HADHA or ECHS1 | 9469587, 10407780, 9819701, 9469587, 10407780, 9819701
MAR03529 | 3(S)-hydroxy-2(S),6-dimethyl-heptanoyl-CoA + NAD+ → 3-oxo-(2S)-methylisocapryloyl-CoA + H+ + NADH | mitochondria | 1.1.1.35, 1.1.1.211 | HSD17B10 and HADHA and HADH | 10407780, 9819701, 9469587, 10407780, 9819701, 9469587
MAR03530 | 3-oxo-(2S)-methylisocapryloyl-CoA + CoA → 4-methyl-pentanoyl-CoA + propanoyl-CoA | mitochondria | 2.3.1.16, 1.1.1.211 | HADHA and HADHB and ACAA2 | 10407780, 9819701, 9469587, 10407780, 9819701, 9469587
MAR03531 | 4-methyl-pentanoyl-CoA + FAD → 4-methyl-trans-2-pentenoyl-CoA + FADH2 | mitochondria | 1.3.8.7, 1.3.8.8 | ACADL or ACADM | 9469587, 9819701, 9819701, 10407780, 10407780, 9469587
MAR03532 | 4-methyl-trans-2-pentenoyl-CoA + H2O → 3(S)-hydroxy-4-methyl-pentanoyl-CoA | mitochondria | 4.2.1.17 | ECHS1 | 10407780, 9819701, 9469587, 10407780, 9819701, 9469587
MAR03533 | 3(S)-hydroxy-4-methyl-pentanoyl-CoA + NAD+ → 3-oxo-4-methyl-pentanoyl-CoA + H+ + NADH | mitochondria | 1.1.1.35, 1.1.1.211 | HSD17B10 and HADHA and HADH | 10407780, 9819701, 9469587, 10407780, 9819701, 9469587
MAR03534 | 3-oxo-4-methyl-pentanoyl-CoA + CoA → acetyl-CoA + isobutyryl-CoA | mitochondria | 2.3.1.16, 1.1.1.211 | HADHA and HADHB and ACAA2 | 10407780, 9819701, 9469587, 10407780, 9819701, 9469587